Fatty acid oxidation in Enterococcus faecalis TX0855
Subsystem of AGORA2 Enterococcus faecalis TX0855, a genome-scale metabolic model of Enterococcus faecalis TX0855, version 2.01. It holds 5 reactions and 9 genes.

reaction | equation | compartment | EC | gene rule | PMID
ACAH: O-Acylcarnitine acylhydrolase | Water + O-Acylcarnitine <=> R total + L-Carnitine + proton | cytosol | - | HMPREF9514_RS11565 | -
ACCOAC: Acetyl Coenzyme A Carboxylase | Acetyl-CoA + ATP + Bicarbonate => ADP + proton + Malonyl-CoA + hydrogenphosphate | cytosol | 6.4.1.2 | HMPREF9514_RS16745 | -
MCOATA: Malonyl Coenzyme A-Acp Transacylase | acyl carrier protein + Malonyl-CoA <=> Coenzyme A + Malonyl-[acyl-carrier protein] | cytosol | 2.3.1.85 | HMPREF9514_RS07790 or WP_002356280.1 | -
ACOATA: Acetyl Coenzyme A Acp Transacylase | acyl carrier protein + Acetyl-CoA <=> Acetyl-ACP + Coenzyme A | cytosol | 2.3.1.38 | (HMPREF9514_RS07780 or HMPREF9514_RS07955) and HMPREF9514_RS07805 | -
PCOAAT: Palmitoyl-CoA:retinol O-acyltransferase | O2 + Palmitoyl-CoA (n-C16:0CoA) + All-trans-Retinol => Retinyl Palmitate + Coenzyme A + Water | cytosol | - | WP_002355836.1 or HMPREF9514_RS07045 | -